Path2Models BMID000000141410: Aminoacyl-tRNA biosynthesis
Organism: Streptococcus mitis (strain B6)
26 reactions and 49 genes.
The model assigns no subsystems; reactions are grouped by the KEGG pathway of their KEGG reaction, so a group may be only a fragment of its pathway. Arrows are two-way because the pipeline did not curate directions.

1. 10-Formyltetrahydrofolate:L-methionyl-tRNA N-formyltransferase, EC 2.1.2.9
   (6S)-5,6,7,8-tetrahydrofolate + N-formylmethionyl-tRNA(fMet) <=> 10-formyltetrahydrofolate(2-) + Met-tRNA(Met)  (intracellular)
   Genes: smi_1625

2. L-Methionine:tRNAMet ligase (AMP-forming), EC 6.1.1.10
   H(+) + diphosphate(3-) + AMP + Met-tRNA(Met) <=> ATP + L-methionine zwitterion + tRNA(Met)  (intracellular)
   Genes: smi_0842 or MetaCyc_GC91_1893_MONOMER

3. L-Cysteine:tRNA(Cys) ligase (AMP-forming), EC 6.1.1.16
   H(+) + ATP + L-cysteine zwitterion + tRNA(Cys) <=> diphosphate(3-) + AMP + L-cysteinyl-tRNA(Cys)  (intracellular)
   Genes: smi_1595 or MetaCyc_GC91_1689_MONOMER

4. L-Isoleucine:tRNA(Ile) ligase (AMP-forming), EC 6.1.1.5
   H(+) + diphosphate(3-) + AMP + L-isoleucyl-tRNA(Ile) <=> L-isoleucine zwitterion + ATP + tRNA(Ile)  (intracellular)
   Genes: smi_0627 or MetaCyc_GC91_1827_MONOMER

5. L-Asparagine:tRNA(Asn) ligase (AMP-forming), EC 6.1.1.22
   H(+) + diphosphate(3-) + AMP + Asn-tRNA(Asn) <=> L-asparagine zwitterion + ATP + tRNA(Asn)  (intracellular)
   Genes: smi_1525 or MetaCyc_GC91_1597_MONOMER

6. L-Aspartate:tRNAAsp ligase (AMP-forming), EC 6.1.1.-, 6.1.1.23
   ATP + L-aspartate(1-) + tRNA(Asn) <=> diphosphate(3-) + AMP + L-aspartyl-tRNA(Asn)  (intracellular)

7. L-Aspartate:tRNA(Asp) ligase (AMP-forming), EC 6.1.1.12, 6.1.1.23
   ATP + L-aspartate(1-) + tRNA(Asp) <=> diphosphate(3-) + AMP + L-aspartyl-tRNA(Asn)  (intracellular)
   Genes: smi_0127 or MetaCyc_GC91_1601_MONOMER

8. Asp-tRNA(Asn):L-glutamine amido-ligase (ADP-forming), EC 6.3.5.6
   H2O + ATP + L-glutamine zwitterion + L-aspartyl-tRNA(Asn) <=> 2 H(+) + ADP + L-glutamate + Asn-tRNA(Asn) + phosphate  (intracellular)
   Genes: smi_1665 or smi_1666 or smi_1667 or MetaCyc_GC91_1770_MONOMER or MetaCyc_GC91_1772_MONOMER

9. Glu-tRNA(Gln):L-glutamine amido-ligase(ADP-forming), EC 6.3.5.7
   H2O + ATP + L-glutamine zwitterion + L-glutamyl-tRNA(Glu) <=> 2 H(+) + ADP + L-glutamate + Gln-tRNA(Gln) + phosphate  (intracellular)
   Genes: smi_1665 or smi_1666 or smi_1667 or MetaCyc_GC91_1770_MONOMER or MetaCyc_GC91_1772_MONOMER

10. L-Glutamine:tRNA(Gln) ligase (AMP-forming), EC 6.1.1.18
   H(+) + diphosphate(3-) + AMP + Gln-tRNA(Gln) <=> ATP + L-glutamine zwitterion + tRNA(Gln)  (intracellular)

11. L-Glutamate:tRNA(Gln) ligase (AMP-forming), EC 6.1.1.24
   H(+) + ATP + tRNA(Gln) + L-glutamate <=> diphosphate(3-) + AMP + L-glutamyl-tRNA(Glu)  (intracellular)
   Genes: smi_0158

12. L-glutamate:tRNA(Glu) ligase (AMP-forming), EC 6.1.1.17, 6.1.1.24
   ATP + L-glutamate + tRNA(Glu) <=> diphosphate(3-) + AMP + L-glutamyl-tRNA(Glu)  (intracellular)
   Genes: smi_0158 or MetaCyc_GC91_1792_MONOMER

13. L-Histidine:tRNA(His) ligase (AMP-forming), EC 6.1.1.21
   H(+) + diphosphate(3-) + AMP + L-histidyl-tRNA(His) <=> L-histidine zwitterion + ATP + tRNA(His)  (intracellular)
   Genes: smi_0118 or MetaCyc_GC91_1819_MONOMER

14. L-Phenylalanine:tRNA(Ala) ligase (AMP-forming), EC 6.1.1.20
   H(+) + diphosphate(3-) + AMP + L-phenylalanyl-tRNA(Phe) <=> ATP + tRNA(Phe) + L-phenylalanine  (intracellular)
   Genes: smi_1801 or smi_1803 or MetaCyc_GC91_485_MONOMER or MetaCyc_GC91_1977_MONOMER or MetaCyc_GC91_1978_MONOMER

15. L-Arginine:tRNA(Arg) ligase (AMP-forming), EC 6.1.1.19
   2 H(+) + diphosphate(3-) + AMP + Arg-tRNA(Arg) <=> ATP + L-argininium(1+) + tRNA(Arg)  (intracellular)
   Genes: smi_0150 or MetaCyc_GC91_1588_MONOMER

16. glycine:tRNA(Gly) ligase (AMP-forming), EC 6.1.1.14
   H(+) + diphosphate(3-) + AMP + glycyl-tRNA(Gly) <=> glycine + ATP + tRNA(Gly)  (intracellular)
   Genes: smi_1395 or smi_1396 or MetaCyc_GC91_1795_MONOMER or MetaCyc_GC91_1796_MONOMER

17. L-Serine:tRNA(Ser) ligase (AMP-forming), EC 6.1.1.11
   H(+) + diphosphate(3-) + AMP + L-seryl-tRNA(Ser) <=> ATP + L-serine + tRNA(Ser)  (intracellular)
   Genes: smi_1689 or MetaCyc_GC91_2155_MONOMER

18. L-serine:tRNASec ligase (AMP-forming), EC 6.1.1.11
   H(+) + ATP + L-serine + tRNA(Sec) <=> diphosphate(3-) + AMP + L-seryl-tRNA(Sec)  (intracellular)
   Genes: smi_1689 or MetaCyc_GC91_2155_MONOMER

19. L-Valine:tRNAVal ligase (AMP-forming), EC 6.1.1.9
   H(+) + diphosphate(3-) + AMP + L-valyl-tRNA(Val) <=> L-valine zwitterion + ATP + tRNA(Val)  (intracellular)
   Genes: smi_0389 or MetaCyc_GC91_2269_MONOMER

20. L-Alanine:tRNA(Ala) ligase (AMP-forming), EC 6.1.1.7
   H(+) + diphosphate(3-) + AMP + Ala-tRNA(Ala) <=> ATP + L-alanine zwitterion + tRNA(Ala)  (intracellular)
   Genes: smi_0749 or MetaCyc_GC91_1571_MONOMER

21. L-Lysine:tRNALys ligase (AMP-forming), EC 6.1.1.6
   H(+) + ATP + L-lysinium(1+) + MNXM95609 <=> diphosphate(3-) + AMP + L-lysyl-tRNA(Lys)  (intracellular)
   Genes: smi_1296 or MetaCyc_GC91_1873_MONOMER

22. L-Leucine:tRNA(Leu) ligase (AMP-forming), EC 6.1.1.4
   H(+) + diphosphate(3-) + AMP + Leu-tRNA(Leu) <=> L-leucine zwitterion + ATP + tRNA(Leu)  (intracellular)
   Genes: smi_1872 or MetaCyc_GC91_1857_MONOMER

23. L-Threonine:tRNA(Thr) ligase (AMP-forming), EC 6.1.1.3
   H(+) + diphosphate(3-) + AMP + L-threonyl-tRNA(Thr) <=> L-threonine zwitterion + ATP + tRNA(Thr)  (intracellular)
   Genes: smi_0653 or MetaCyc_GC91_2189_MONOMER

24. L-Tryptophan -tRNA(Trp) ligase (AMP-forming), EC 6.1.1.2
   H(+) + diphosphate(3-) + AMP + L-tryptophyl-tRNA(Trp) <=> ATP + tRNA(Trp) + L-tryptophan zwitterion  (intracellular)
   Genes: smi_2076 or MetaCyc_GC91_2252_MONOMER

25. L-Tyrosine:tRNA(Tyr) ligase (AMP-forming), EC 6.1.1.1
   H(+) + diphosphate(3-) + AMP + L-tyrosyl-tRNA(Tyr) <=> ATP + L-tyrosine zwitterion + tRNA(Tyr)  (intracellular)
   Genes: smi_0139 or MetaCyc_GC91_2259_MONOMER

26. L-proline:tRNA(Pro) ligase (AMP-forming), EC 6.1.1.15
   H(+) + diphosphate(3-) + AMP + L-prolyl-tRNA(Pro) <=> L-proline + ATP + tRNA(Pro)  (intracellular)
   Genes: smi_1852 or MetaCyc_GC91_2007_MONOMER

Genes: smi_1625, smi_0627, MetaCyc_GC91_1827_MONOMER, smi_1525, MetaCyc_GC91_1597_MONOMER, smi_0118, MetaCyc_GC91_1819_MONOMER, smi_1801, smi_1803, MetaCyc_GC91_485_MONOMER, MetaCyc_GC91_1977_MONOMER, MetaCyc_GC91_1978_MONOMER, smi_0150, MetaCyc_GC91_1588_MONOMER, smi_1595, MetaCyc_GC91_1689_MONOMER, smi_1395, smi_1396, MetaCyc_GC91_1795_MONOMER, MetaCyc_GC91_1796_MONOMER, smi_0127, MetaCyc_GC91_1601_MONOMER, smi_1689, MetaCyc_GC91_2155_MONOMER, smi_0842, MetaCyc_GC91_1893_MONOMER, smi_0389, MetaCyc_GC91_2269_MONOMER, smi_0749, MetaCyc_GC91_1571_MONOMER, smi_1296, MetaCyc_GC91_1873_MONOMER, smi_1872, MetaCyc_GC91_1857_MONOMER, smi_0653, MetaCyc_GC91_2189_MONOMER, smi_2076, MetaCyc_GC91_2252_MONOMER, smi_0139, MetaCyc_GC91_2259_MONOMER, smi_1852, MetaCyc_GC91_2007_MONOMER, smi_1665, smi_1666, smi_1667, MetaCyc_GC91_1770_MONOMER, MetaCyc_GC91_1772_MONOMER, smi_0158, MetaCyc_GC91_1792_MONOMER